# Cardiolipin Biosynthesis CL(10:0/13:0/i-17:0/19:0) (SMP0177351)

Organism: Homo sapiens
Category: Metabolic

## Description
Cardiolipin (CL) is an important component of the inner mitochondrial membrane where it constitutes about 20% of the total lipid composition. It is essential for the optimal function of numerous enzymes that are involved in mitochondrial energy metabolism (Wikipedia). Cardiolipin biosynthesis occurs mainly in the mitochondria, but there also exists an alternative synthesis route for CDP-diacylglycerol that takes place in the endoplasmic reticulum. This second route may supplement this pathway. All membrane-localized enzymes are coloured dark green in the image. First, dihydroxyacetone phosphate (or glycerone phosphate) from glycolysis is used by the cytosolic enzyme glycerol-3-phosphate dehydrogenase [NAD(+)] to synthesize sn-glycerol 3-phosphate. Second, the mitochondrial outer membrane enzyme glycerol-3-phosphate acyltransferase esterifies an acyl-group to the sn-1 position of sn-glycerol 3-phosphate to form 1-acyl-sn-glycerol 3-phosphate (lysophosphatidic acid or LPA). Third, the enzyme 1-acyl-sn-glycerol-3-phosphate acyltransferase converts LPA into phosphatidic acid (PA or 1,2-diacyl-sn-glycerol 3-phosphate) by esterifying an acyl-group to the sn-2 position of the glycerol backbone. PA is then transferred to the inner mitochondrial membrane to continue cardiolipin synthesis. Fourth, magnesium-dependent phosphatidate cytidylyltransferase catalyzes the conversion of PA into CDP-diacylglycerol. Fifth, CDP-diacylglycerol--glycerol-3-phosphate 3-phosphatidyltransferase synthesizes phosphatidylglycerophosphate (PGP). Sixth, phosphatidylglycerophosphatase and protein-tyrosine phosphatase dephosphorylates PGP to form phosphatidylglycerol (PG). Last, cardiolipin synthase catalyzes the synthesis of cardiolipin by transferring a phosphatidyl group from a second CDP-diacylglycerol to PG. It requires a divalent metal cation cofactor.

## References
PMID 16678169, PMID 21173190, PMID 22409430, PMID 18238778, PMID 16460752, PMID 24549054, PMID 7772607, PMID 14702039, PMID 17974005